Cardiolipin Biosynthesis CL(20:4(5Z,8Z,11Z,14Z)/16:1(9Z)/20:3(11Z,14Z,17Z)/16:0) (SMP0236494)

Organism: Homo sapiens
Category: Metabolite Pathway / Metabolic

Description:
Cardiolipin (CL) is an important component of the inner mitochondrial membrane where it constitutes about 20% of the total lipid composition. It is essential for the optimal function of numerous enzymes that are involved in mitochondrial energy metabolism (Wikipedia). Cardiolipin biosynthesis occurs mainly in the mitochondria, but there also exists an alternative synthesis route for CDP-diacylglycerol that takes place in the endoplasmic reticulum. This second route may supplement this pathway. All membrane-localized enzymes are coloured dark green in the image. First, dihydroxyacetone phosphate (or glycerone phosphate) from glycolysis is used by the cytosolic enzyme glycerol-3-phosphate dehydrogenase [NAD(+)] to synthesize sn-glycerol 3-phosphate. Second, the mitochondrial outer membrane enzyme glycerol-3-phosphate acyltransferase esterifies an acyl-group to the sn-1 position of sn-glycerol 3-phosphate to form 1-acyl-sn-glycerol 3-phosphate (lysophosphatidic acid or LPA). Third, the enzyme 1-acyl-sn-glycerol-3-phosphate acyltransferase converts LPA into phosphatidic acid (PA or 1,2-diacyl-sn-glycerol 3-phosphate) by esterifying an acyl-group to the sn-2 position of the glycerol backbone. PA is then transferred to the inner mitochondrial membrane to continue cardiolipin synthesis. Fourth, magnesium-dependent phosphatidate cytidylyltransferase catalyzes the conversion of PA into CDP-diacylglycerol. Fifth, CDP-diacylglycerol--glycerol-3-phosphate 3-phosphatidyltransferase synthesizes phosphatidylglycerophosphate (PGP). Sixth, phosphatidylglycerophosphatase and protein-tyrosine phosphatase dephosphorylates PGP to form phosphatidylglycerol (PG). Last, cardiolipin synthase catalyzes the synthesis of cardiolipin by transferring a phosphatidyl group from a second CDP-diacylglycerol to PG. It requires a divalent metal cation cofactor.

Reactions among these elements:
1. Dihydroxyacetone phosphate + NADH => Glycerol 3-phosphate + NAD; catalysed by Glycerol-3-phosphate dehydrogenase [NAD(+)], cytoplasmic (GPD1)
2. Arachidonyl-CoA + Glycerol 3-phosphate => Coenzyme A + LysoPA(20:4(5Z,8Z,11Z,14Z)/0:0); catalysed by Glycerol-3-phosphate acyltransferase (GPAM)
3. LysoPA(20:4(5Z,8Z,11Z,14Z)/0:0) + Palmitoleyl-CoA => PA(20:4(5Z,8Z,11Z,14Z)/16:1(9Z)) + Coenzyme A; catalysed by 1-Acyl-sn-glycerol-3-phosphate acyltransferase epsilon (AGPAT5)
4. Cytidine triphosphate + PA(20:4(5Z,8Z,11Z,14Z)/16:1(9Z)) => Pyrophosphate + CDP-DG(20:4(5Z,8Z,11Z,14Z)/16:1(9Z)); catalysed by Phosphatidate cytidylyltransferase 2 (CDS2)
5. CDP-DG(20:4(5Z,8Z,11Z,14Z)/16:1(9Z)) + Glycerol 3-phosphate => PGP(20:4(5Z,8Z,11Z,14Z)/16:1(9Z)) + Cytidine monophosphate; catalysed by CDP-diacylglycerol--glycerol-3-phosphate 3-phosphatidyltransferase, mitochondrial (PGS1)

Proteins:
Glycerol-3-phosphate dehydrogenase [NAD(+)], cytoplasmic (GPD1, P21695); 1-Acyl-sn-glycerol-3-phosphate acyltransferase epsilon (AGPAT5, Q9NUQ2); Phosphatidate cytidylyltransferase 2 (CDS2, O95674); CDP-diacylglycerol--glycerol-3-phosphate 3-phosphatidyltransferase, mitochondrial (PGS1, Q32NB8); Phosphatidylglycerophosphatase and protein-tyrosine phosphatase 1 (PTPMT1, Q8WUK0); Cardiolipin synthase (CRLS1, Q9UJA2); Glycerol-3-phosphate acyltransferase

Genes in the diagram:
GPAM

Metabolites:
Arachidonyl-CoA; CDP-DG(20:4(5Z,8Z,11Z,14Z)/16:1(9Z)); Coenzyme A; Cytidine monophosphate; Cytidine triphosphate; Dihydroxyacetone phosphate; Glycerol 3-phosphate; Hydrogen Ion; LysoPA(20:4(5Z,8Z,11Z,14Z)/0:0); NAD; NADH; PA(20:4(5Z,8Z,11Z,14Z)/16:1(9Z)); Palmitoleyl-CoA; PG(16:0/16:0); PGP(20:4(5Z,8Z,11Z,14Z)/16:1(9Z)); Phosphate; Pyrophosphate; Water

References:
PMID 16678169, PMID 21173190, PMID 22409430, PMID 16460752, PMID 24549054, PMID 7772607, PMID 14702039, PMID 17974005